One subsystem of SRR9205538.asm1 (Gibbons-Lab/2021_microbiome_course_data), a genome-scale metabolic model of an organism or community that the file does not name: 92 reactions and 75 genes.
The model file names no subsystems; reactions are grouped by the subsystem or pathway that their identifiers have in BiGG, VMH, KEGG or MetaCyc, so a group may be only a fragment of its pathway.

1. S-Propane-1,2-diol facilitated transport
   (S)-Propane-1,2-diol [extracellular space] <-> (S)-Propane-1,2-diol [cytosol]

2. Lacaldehyde reductase (S-propane-1,2-diol forming), EC 1.1.1.77
   H+ + L-Lactaldehyde + Nicotinamide adenine dinucleotide - reduced <-> (S)-Propane-1,2-diol + Nicotinamide adenine dinucleotide  (cytosol)
   Genes: k141_60_212

3. Propanediol dehydratase, EC 4.2.1.28
   (S)-Propane-1,2-diol -> H2O + Propanal  (cytosol)

4. Aldehyde dehydrogenase (propanal, NADP)
   H2O + Nicotinamide adenine dinucleotide phosphate + Propanal -> 2 H+ + Nicotinamide adenine dinucleotide phosphate - reduced + Propionate (n-C3:0)  (cytosol)
   Genes: k141_49_172

5. Acetate-CoA ligase (ADP-forming), EC 6.2.1.13
   ATP + Coenzyme A + Propionate (n-C3:0) -> ADP + Phosphate + Propanoyl-CoA  (cytosol)
   Genes: k141_35_173

6. Propanoyl-CoA: succinate CoA-transferase, EC 2.8.3.1
   Propanoyl-CoA + Succinate -> Propionate (n-C3:0) + Succinyl-CoA  (cytosol)
   Genes: k141_32_76

7. Propionate kinase, EC 2.7.2.15
   ADP + Propanoyl phosphate <-> ATP + Propionate (n-C3:0)  (cytosol)
   Genes: k141_12_61

8. Methylmalonyl-CoA mutase
   Succinyl-CoA -> (S)-Methylmalonyl-CoA  (cytosol)
   Genes: k141_49_171

9. Methylmalonyl-CoA decarboxylase, EC 4.1.1.41, 4.1.1.9
   H+ + (S)-Methylmalonyl-CoA -> CO2 + Propanoyl-CoA  (cytosol)
   Genes: k141_27_104

10. Phosphate acetyltransferase, EC 2.3.1.222, 2.3.1.8
   Phosphate + Propanoyl-CoA -> Coenzyme A + Propanoyl phosphate  (cytosol)
   Genes: k141_49_99

11. Methylmalonyl-CoA epimerase, EC 5.1.99.1
   (R)-Methylmalonyl-CoA <-> (S)-Methylmalonyl-CoA  (cytosol)
   Genes: k141_27_105

12. Methylmalonyl-CoA mutase, EC 5.4.99.2
   Succinyl-CoA -> (R)-Methylmalonyl-CoA  (cytosol)
   Genes: k141_49_171 or (k141_49_170 and k141_49_171)

13. 3-oxoacid CoA-transferase (Succinyl-CoA: 3-methylbutanoate)
   3-Methylbutanoic acid + Succinyl-CoA <-> Isovaleryl-CoA + Succinate  (cytosol)
   Genes: k141_2_4 or k141_32_76

14. 1,3-propanediol dehydrogenase
   3-Hydroxypropanal + H+ + Nicotinamide adenine dinucleotide phosphate - reduced <-> 1,3-Propanediol + Nicotinamide adenine dinucleotide phosphate  (cytosol)
   Genes: k141_49_172

15. Alpha-amylase
   1,4-alpha-D-glucan -> Maltohexaose  (cytosol)
   Genes: k141_60_414

16. Amylomaltase (maltohexaose), EC 2.4.1.25
   Maltose + Maltohexaose -> D-Glucose + Maltoheptaose  (cytosol)
   Genes: k141_11_18

17. Maltodextrin glucosidase (maltoheptaose), EC 3.2.1.20
   H2O + Maltoheptaose -> D-Glucose + Maltohexaose  (cytosol)
   Genes: k141_11_28

18. Maltodextrin glucosidase (maltohexaose), EC 3.2.1.20
   H2O + Maltohexaose -> D-Glucose + Maltopentaose  (cytosol)
   Genes: k141_11_28

19. Amylomaltase (maltopentaose), EC 2.4.1.25
   Maltose + Maltopentaose -> D-Glucose + Maltohexaose  (cytosol)
   Genes: k141_11_18

20. Maltodextrin glucosidase (maltopentaose), EC 3.2.1.20, 3.2.1.74
   H2O + Maltopentaose -> D-Glucose + Maltotetraose  (cytosol)
   Genes: k141_11_28

21. Amylomaltase (maltotetraose), EC 2.4.1.25
   Maltose + Maltotetraose -> D-Glucose + Maltopentaose  (cytosol)
   Genes: k141_11_18

22. Maltodextrin glucosidase (maltotetraose)
   H2O + Maltotetraose -> D-Glucose + Maltotriose  (cytosol)
   Genes: k141_11_28

23. Amylomaltase (maltotriose), EC 2.4.1.25
   Maltose + Maltotriose -> D-Glucose + Maltotetraose  (cytosol)
   Genes: k141_11_18

24. Maltodextrin glucosidase (maltotriose), EC 3.2.1.20
   H2O + Maltotriose -> D-Glucose + Maltose  (cytosol)
   Genes: k141_11_28 or k141_60_138

25. Maltose trehalose isomerase, EC 5.4.99.16
   Trehalose <-> Maltose  (cytosol)
   Genes: k141_11_26

26. N-acetylmuramate 6-phosphate hydrolase, EC 4.2.1.126
   N-acetylmuramate 6-phosphate + H2O -> N-Acetyl-D-glucosamine 6-phosphate + D-Lactate  (cytosol)
   Genes: k141_49_166

27. N-acetylmannosamine 6-phosphate epimerase, EC 5.1.3.9
   N-Acetyl-D-mannosamine 6-phosphate <-> N-Acetyl-D-glucosamine 6-phosphate  (cytosol)

28. Alcohol dehydrogenase (methanol), EC 1.1.1.244
   Methanol + Nicotinamide adenine dinucleotide <-> Formaldehyde + H+ + Nicotinamide adenine dinucleotide - reduced  (cytosol)
   Genes: k141_49_23 or k141_60_212

29. Alcohol dehydrogenase (glycerol), EC 1.1.1.21, 1.1.1.72
   D-Glyceraldehyde + H+ + Nicotinamide adenine dinucleotide - reduced <-> Glycerol + Nicotinamide adenine dinucleotide  (cytosol)
   Genes: k141_35_87 or k141_60_212

30. Glycerol kinase, EC 2.7.1.30
   ATP + Glycerol -> ADP + Glycerol 3-phosphate + H+  (cytosol)
   Genes: k141_63_76

31. Glycerol-3-phosphate dehydrogenase (NADP), EC 1.1.1.94
   Glycerol 3-phosphate + Nicotinamide adenine dinucleotide phosphate <-> Dihydroxyacetone phosphate + H+ + Nicotinamide adenine dinucleotide phosphate - reduced  (cytosol)
   Genes: k141_35_220

32. Alkaline phosphatase, EC 3.1.3.1, 3.1.3.2
   Dihydroxyacetone phosphate + H2O -> Dihydroxyacetone + Phosphate  (cytosol)
   Genes: k141_1_4 or k141_27_20 or k141_36_4

33. Dihydroxyacetone phosphotransferase, EC 2.7.1.121
   Dihydroxyacetone + Phosphoenolpyruvate -> Dihydroxyacetone phosphate + Pyruvate  (cytosol)
   Genes: k141_61_62 or (k141_61_61 and k141_61_62)

34. Rhamnulose-1-phosphate aldolase, EC 4.1.2.19
   L-Rhamnulose 1-phosphate <-> Dihydroxyacetone phosphate + L-Lactaldehyde  (cytosol)
   Genes: k141_60_210 or k141_60_214

35. Tagatose-bisphosphate aldolase, EC 4.1.2.40
   D-Tagatose 1,6-biphosphate <-> Dihydroxyacetone phosphate + Glyceraldehyde 3-phosphate  (cytosol)
   Genes: k141_57_293

36. Alcohol dehydrogenase (butanol), EC 1.1.1.-
   Butanol + Nicotinamide adenine dinucleotide <-> Butanal + H+ + Nicotinamide adenine dinucleotide - reduced  (cytosol)
   Genes: k141_60_212

37. Aldehyde dehydrogenase (butanal, NAD)
   Butanal + H2O + Nicotinamide adenine dinucleotide -> Butyrate (n-C4:0) + 2 H+ + Nicotinamide adenine dinucleotide - reduced  (cytosol)

38. N-acetyl-D-mannosamine kinase, EC 2.7.1.60
   N-Acetyl-D-mannosamine + ATP -> N-Acetyl-D-mannosamine 6-phosphate + ADP + H+  (cytosol)
   Genes: k141_57_203

39. L-arabinose isomerase, EC 5.3.1.4, 5.3.1.5
   L-Arabinose <-> L-Ribulose  (cytosol)

40. L-ribulokinase (L-ribulose), EC 2.7.1.16
   ATP + L-Ribulose -> ADP + H+ + L-Ribulose 5-phosphate  (cytosol)
   Genes: k141_63_147

41. L-ribulose-phosphate 4-epimerase, EC 5.1.3.4
   L-Ribulose 5-phosphate <-> D-Xylulose 5-phosphate  (cytosol)
   Genes: k141_49_76

42. 6-phospho-beta-glucosidase
   6-Phospho-beta-D-glucosyl-(1,4)-D-glucose + H2O -> D-Glucose 6-phosphate + D-Glucose  (cytosol)

43. Phosphoglucomutase, EC 5.4.2.2, 5.4.2.5, 5.4.2.8
   D-Glucose 1-phosphate <-> D-Glucose 6-phosphate  (cytosol)
   Genes: k141_27_20 or k141_27_61 or k141_63_187 or k141_63_22

44. 3,5-cyclic-nucleotide phosphodiesterase
   Cyclic diguanosine monophosphate + H2O -> 5-Phosphoguanylyl(3->5)guanosine + H+  (cytosol)
   Genes: k141_57_194 or k141_57_202 or k141_57_54 or k141_57_67

45. D(-)-tartrate dehydratase, EC 4.2.1.81
   D-tartrate -> H2O + Oxaloacetate  (cytosol)
   Genes: k141_57_294

46. D-fructose 1-phosphate phosphatase
   D-Fructose 1-phosphate + H2O -> D-Fructose + Phosphate  (cytosol)
   Genes: k141_27_20

47. Hexokinase (D-fructose:ATP), EC 2.7.1.1, 2.7.1.4
   ATP + D-Fructose -> ADP + D-Fructose 6-phosphate + H+  (cytosol)
   Genes: k141_35_119 or k141_57_118 or k141_57_203 or k141_57_227

48. D-fructose 6-phosphate phosphatase
   D-Fructose 6-phosphate + H2O -> D-Fructose + Phosphate  (cytosol)
   Genes: k141_27_20

49. Mannitol-1-phosphate 5-dehydrogenase, EC 1.1.1.17
   D-Mannitol 1-phosphate + Nicotinamide adenine dinucleotide <-> D-Fructose 6-phosphate + H+ + Nicotinamide adenine dinucleotide - reduced  (cytosol)
   Genes: k141_63_15

50. Mannose-6-phosphate isomerase, EC 5.3.1.8
   D-Mannose 6-phosphate <-> D-Fructose 6-phosphate  (cytosol)
   Genes: k141_11_14 or k141_49_53

51. Sorbitol-6-phosphate dehydrogenase, EC 1.1.1.140
   Nicotinamide adenine dinucleotide + D-Sorbitol 6-phosphate <-> D-Fructose 6-phosphate + H+ + Nicotinamide adenine dinucleotide - reduced  (cytosol)

52. Beta-fructofuranosidase, EC 3.2.1.26
   H2O + Sucrose 6-phosphate -> D-Fructose + D-Glucose 6-phosphate  (cytosol)

53. Fructose-1-phosphate kinase, EC 2.7.1.56
   ATP + D-Fructose 1-phosphate -> ADP + D-Fructose 1,6-bisphosphate + H+  (cytosol)
   Genes: k141_57_227

54. Glucosamine-6-phosphate deaminase, EC 3.5.99.6
   D-Glucosamine 6-phosphate + H2O -> D-Fructose 6-phosphate + Ammonium  (cytosol)
   Genes: k141_49_56 or k141_49_57

55. Aldose-1-epimerase, EC 5.1.3.3
   Beta D-Galactose -> D-Galactose  (periplasm)
   Genes: k141_2_22

56. A-galactosidase (melibiose), EC 3.2.1.22
   H2O + Melibiose -> D-Galactose + D-Glucose  (cytosol)
   Genes: k141_60_233

57. Galactokinase, EC 2.7.1.6
   ATP + D-Galactose <-> ADP + Alpha-D-Galactose 1-phosphate + H+  (cytosol)
   Genes: k141_49_65

58. Galactitol-1-phosphate dehydrogenase, EC 1.1.1.251
   Galactitol 1-phosphate + Nicotinamide adenine dinucleotide <-> H+ + Nicotinamide adenine dinucleotide - reduced + D-Tagatose 6-phosphate  (cytosol)

59. Phosphofructokinase, EC 2.7.1.11, 2.7.1.144, 2.7.1.56
   ATP + D-Tagatose 6-phosphate -> ADP + H+ + D-Tagatose 1,6-biphosphate  (cytosol)
   Genes: k141_27_144 or k141_35_118

60. Glycolate oxidase
   Glycolate + Menaquinone 8 -> Glyoxylate + Menaquinol 8  (cytosol)

61. Hydroxypyruvate isomerase, EC 5.3.1.22
   Hydroxypyruvate <-> 2-Hydroxy-3-oxopropanoate  (cytosol)

62. Tartronate semialdehyde reductase, EC 1.1.1.60
   2-Hydroxy-3-oxopropanoate + H+ + Nicotinamide adenine dinucleotide - reduced <-> (R)-Glycerate + Nicotinamide adenine dinucleotide  (cytosol)

63. Hydroxypyruvate reductase (NADH), EC 1.1.1.26, 1.1.1.29, 1.1.1.81
   H+ + Hydroxypyruvate + Nicotinamide adenine dinucleotide - reduced -> (R)-Glycerate + Nicotinamide adenine dinucleotide  (cytosol)
   Genes: k141_27_55 or k141_35_182 or k141_57_403 or k141_63_116

64. Hydroxypyruvate reductase (NADPH), EC 1.1.1.79, 1.1.1.81
   H+ + Hydroxypyruvate + Nicotinamide adenine dinucleotide phosphate - reduced -> (R)-Glycerate + Nicotinamide adenine dinucleotide phosphate  (cytosol)
   Genes: k141_63_116

65. Myo-Inositol:oxygen oxidoreductase, EC 1.13.99.1
   Myo-Inositol + O2 <-> D-Glucuronate + H2O + H+  (cytosol)

66. B-galactosidase, EC 3.2.1.108, 3.2.1.23
   H2O + Lactose -> D-Galactose + D-Glucose  (cytosol)
   Genes: k141_60_145 or k141_65_68

67. B-galactosidase, EC 3.2.1.108, 3.2.1.23
   H2O + Lactose -> D-Galactose + D-Glucose  (periplasm)
   Genes: k141_57_255 or k141_65_69

68. Lyxose isomerase, EC 5.3.1.-
   L-Lyxose -> L-Xylulose  (cytosol)
   Genes: k141_60_211

69. L-xylulokinase, EC 2.7.1.53
   ATP + L-Xylulose -> ADP + H+ + L-Xylulose 5-phosphate  (cytosol)
   Genes: k141_63_147

70. L-xylulose 5-phosphate 3-epimerase, EC 5.-.-.-, 5.1.3.22
   L-Xylulose 5-phosphate -> L-Ribulose 5-phosphate  (cytosol)

71. 2-Oxobutanoate formate lyase, EC 2.3.1.54
   2-Oxobutanoate + Coenzyme A -> Formate + Propanoyl-CoA  (cytosol)
   Genes: k141_2_17 or k141_2_18 or k141_57_236 or (k141_2_17 and k141_2_18) or (k141_2_18 and k141_57_235) or (k141_57_235 and k141_57_236)

72. Phosphomannomutase, EC 5.4.2.8
   D-Mannose 1-phosphate <-> D-Mannose 6-phosphate  (cytosol)
   Genes: k141_63_187 or k141_63_22

73. Propane-1,2-diol:NADP+ 1-oxidoreductase, EC 1.1.1
   H+ + D-Lactaldehyde + Nicotinamide adenine dinucleotide phosphate - reduced -> (R)-Propane-1,2-diol + Nicotinamide adenine dinucleotide phosphate  (cytosol)
   Genes: k141_60_96 or k141_63_113

74. Phosphopentomutase, EC 5.4.2.2, 5.4.2.7
   Alpha-D-Ribose 1-phosphate <-> Alpha-D-Ribose 5-phosphate  (cytosol)
   Genes: k141_63_187 or k141_63_22

75. Phosphopentomutase 2 (deoxyribose), EC 5.4.2.7
   2-Deoxy-D-ribose 1-phosphate <-> 2-Deoxy-D-ribose 5-phosphate  (cytosol)

76. Deoxyribose-phosphate aldolase, EC 4.1.2.4
   2-Deoxy-D-ribose 5-phosphate -> Acetaldehyde + Glyceraldehyde 3-phosphate  (cytosol)
   Genes: k141_57_137

77. Aldehyde dehydrogenase (acetaldehyde, NADP), EC 1.2.1.-, 1.2.1.4, 1.2.1.5
   Acetaldehyde + H2O + Nicotinamide adenine dinucleotide phosphate -> Acetate + 2 H+ + Nicotinamide adenine dinucleotide phosphate - reduced  (cytosol)
   Genes: k141_49_172

78. L-rhamnose isomerase, EC 5.3.1.14
   L-Rhamnose <-> L-Rhamnulose  (cytosol)
   Genes: k141_60_211

79. Rhamnulokinase, EC 2.7.1.5
   ATP + L-Rhamnulose -> ADP + H+ + L-Rhamnulose 1-phosphate  (cytosol)
   Genes: k141_60_210

80. Ribulose-5-Phosphate Phosphatase
   H2O + D-Ribulose 5-phosphate -> Phosphate + D-Ribulose  (cytosol)
   Genes: k141_27_20

81. Sucrose hydrolyzing enzyme, EC 2.4.1.10, 2.4.1.4, 2.4.1.9, 3.2.1.10, 3.2.1.20, 3.2.1.26, 3.2.1.48
   H2O + Sucrose -> D-Fructose + D-Glucose  (cytosol)
   Genes: k141_11_27 or k141_11_28

82. Trehalose-6-phosphate hydrolase, EC 3.2.1.122, 3.2.1.93
   H2O + Alpha,alpha'-Trehalose 6-phosphate -> D-Glucose 6-phosphate + D-Glucose  (cytosol)
   Genes: k141_11_26 or k141_11_28

83. Trehalose-phosphatase, EC 3.1.3.12
   H2O + Alpha,alpha'-Trehalose 6-phosphate -> Phosphate + Trehalose  (cytosol)
   Genes: k141_12_61

84. UDPglucose 4-epimerase, EC 5.1.3.2
   UDPglucose <-> UDPgalactose  (cytosol)
   Genes: k141_57_51 or k141_60_329 or k141_60_69

85. UDPglucose pyrophosphohydrolase, EC 3.6.1.45, 3.6.1.8, 3.6.1.9
   H2O + UDPglucose -> D-Glucose 1-phosphate + 2 H+ + UMP  (periplasm)

86. Acyl-CoA dehydrogenase (pentanoyl-CoA)
   Flavin adenine dinucleotide oxidized + Pentanoyl-CoA <-> Flavin adenine dinucleotide reduced + Pent-2-enoyl-CoA  (cytosol)
   Genes: k141_27_154

87. Xylose isomerase, EC 5.3.1.5
   D-Xylose <-> D-Xylulose  (cytosol)

88. Xylulokinase, EC 2.7.1.17
   ATP + D-Xylulose -> ADP + H+ + D-Xylulose 5-phosphate  (cytosol)
   Genes: k141_63_147

89. Gluconokinase, EC 2.7.1.12
   ATP + D-Gluconate -> 6-Phospho-D-gluconate + ADP + H+  (cytosol)
   Genes: k141_63_147

90. Phosphogluconate phosphatase
   6-Phospho-D-gluconate + H2O -> D-Gluconate + Phosphate  (cytosol)
   Genes: k141_27_20

91. Phenylacetate-CoA ligase, EC 6.2.1.30
   ATP + Coenzyme A + Phenylacetic acid -> AMP + Phenylacetyl-CoA + Diphosphate  (cytosol)
   Genes: k141_60_155

92. Phenylacetyl-CoA thioesterase
   H2O + Phenylacetyl-CoA -> Coenzyme A + H+ + Phenylacetic acid  (cytosol)

Subsystem: Alternate Carbon Metabolism